One subsystem of 1035195.3 (emmamglass/ProbioticsAndWomensHealth), a genome-scale metabolic model of Corynebacterium durum F0235: 9 reactions and 9 genes.
The model file names no subsystems; reactions are grouped by the subsystem or pathway that their identifiers have in BiGG, VMH, KEGG or MetaCyc, so a group may be only a fragment of its pathway.
Identifiers like chn:A605_13220 are KEGG genes, often of other species, which seem to stand in for this genome's matching genes.

1. Indole Acetamide Hydrolase, EC 3.5.1.4
   Indole-3-acetamide + H2O → Indoleacetate + NH3  (cytosol)
   Genes: chn:A605_13220 or vei:Veis_0353 or cmv:CMUST_07370 or lagg:B0E33_10030

2. Hydorogen-peroxide:hydrogen-peroxide oxidoreductase, EC 1.11.1.21, 1.11.1.6
   2 3-Hydroxyanthranilate + 4 O2 → 2 O2- + Cinnavalininate + 2 H2O2 + 2 H+  (cytosol)
   Genes: caz:CARG_00535 or rsa:RSal33209_0845

3. Indolepyruvate Decarboxylase, EC 4.1.1.43, 4.1.1.74
   Indolepyruvate + H+ ⇌ Indoleacetaldehyde + CO2  (cytosol)
   Genes: pge:LG71_11480

4. Aryl-formylamine amidohydrolase, EC 3.5.1.9
   5-Hydroxy-N-formylkynurenine + H2O ⇌ 5-Hydroxykynurenine + Formate + H+  (cytosol)
   Genes: smu:SMU_1172c

5. Arylformamidase, EC 3.5.1.9
   N-Formylkynurenine + H2O ⇌ L-Kynurenine + Formate + H+  (cytosol)
   Genes: smu:SMU_1172c

6. N-Formylanthranilate amidohydrolase, EC 3.5.1.9
   Formylanthranilate + H2O ⇌ Formate + H+ + Anthranilate  (cytosol)
   Genes: smu:SMU_1172c

7. L-Kynurenine hydrolase, EC 3.7.1.3
   L-Kynurenine + H2O → L-Alanine + H+ + Anthranilate  (cytosol)

8. 2-Oxoadipate Dehydrogenase Complex, EC 1.2.4.2, 1.8.1.4, 2.3.1.61
   NAD + CoA + 2-Oxoadipate ⇌ Glutaryl-CoA + NADH + CO2  (cytosol)
   Genes: cgl:NCgl1084

9. L-tryptophan:oxygen 2,3-oxidoreductase (decyclizing), EC 1.13.11.11, 1.13.11.52
   O2 + L-Tryptophan → N-Formylkynurenine  (cytosol)

Genes: chn:A605_13220, vei:Veis_0353, cmv:CMUST_07370, lagg:B0E33_10030, caz:CARG_00535, rsa:RSal33209_0845, pge:LG71_11480, smu:SMU_1172c, cgl:NCgl1084

Subsystem: Tryptophan metabolism